One subsystem of Generated from BioCyc Pathway/Genome Database (SystemsBioinformatics/pub-data), a genome-scale metabolic model of Pseudomonas putida KT2440: 5 reactions and 2 genes.

1. RXN-19341
   2 cob(I)alamin + an [oxidized flavoprotein] + 2 H+ -> 2 cob(II)alamin + a [reduced flavoprotein]  (CCO-CYTOSOL)
   Note: BIOCYC: RXN-19341

2. RXN-19340
   a + cob(II)alamin -> cob(II)alamin-[corrinoid adenosyltranferase]  (CCO-CYTOSOL)
   Genes: (PP_1349) or (PP_1672)
   Note: BIOCYC: RXN-19340

3. RXN-19334
   2 cob(II)alamin-[corrinoid adenosyltranferase] + a [reduced flavoprotein] -> 2 cob(I)alamin-[corrinoid adenosyltranferase] + an [oxidized flavoprotein] + 2 H+  (CCO-CYTOSOL)
   Note: BIOCYC: RXN-19334

4. ATP:cob(I)alamin Co-beta-adenosyltransferase
   cob(I)alamin-[corrinoid adenosyltranferase] + ATP -> adenosylcob(III)alamin-[corrinoid adenosyltranferase] + triphosphate  (CCO-CYTOSOL)
   Genes: (PP_1349) or (PP_1672)
   Note: BIOCYC: COBALADENOSYLTRANS-RXN

5. RXN-19366
   adenosylcob(III)alamin-[corrinoid adenosyltranferase] -> a + adenosylcobalamin  (CCO-CYTOSOL)
   Genes: (PP_1349) or (PP_1672)
   Note: BIOCYC: RXN-19366

Subsystem: adenosylcobalamin salvage from cobalamin